One subsystem of EMBL GEMs Rikenella microfusus DSM 15922, a genome-scale metabolic model of Rikenella microfusus DSM 15922: 27 reactions and 8 genes.
The model file names no subsystems; reactions are grouped by the subsystem or pathway that their identifiers have in BiGG, VMH, KEGG or MetaCyc, so a group may be only a fragment of its pathway.

1. Acetaldehyde reversible transport
   Acetaldehyde [extracellular space] <=> Acetaldehyde [cytosol]
   Genes: none (spontaneous)

2. Benzoate transport (diffusion)
   Benzoate [extracellular space] <=> Benzoate [cytosol]
   Genes: none (spontaneous)

3. Choline transport via proton symport
   Choline [extracellular space] + H+ [extracellular space] <=> Choline [cytosol] + H+ [cytosol]

4. CO2 transporter via diffusion
   CO2 [extracellular space] <=> CO2 [cytosol]
   Genes: none (spontaneous)

5. Deoxycytidine transport in via proton symport
   Deoxycytidine [extracellular space] + H+ [extracellular space] => Deoxycytidine [cytosol] + H+ [cytosol]

6. Ethanolamine transport via diffusion  extracellular
   Ethanolamine [extracellular space] <=> Ethanolamine [cytosol]

7. Ethanol reversible transport
   Ethanol [extracellular space] <=> Ethanol [cytosol]

8. D glucosamine 6 phosphate reversible uniport
   D-Glucosamine 6-phosphate [extracellular space] <=> D-Glucosamine 6-phosphate [cytosol]

9. D-glucose transport in via proton symport
   D-Glucose [extracellular space] + H+ [extracellular space] => D-Glucose [cytosol] + H+ [cytosol]
   Genes: RIKMI_RS0103845 [WP_027290509_1]

10. Glyceraldehyde facilitated diffusion
   D-Glyceraldehyde [extracellular space] <=> D-Glyceraldehyde [cytosol]
   Genes: RIKMI_RS0108835 [WP_027291319_1]

11. Glycolate transport via proton symport, reversible
   Glycolate [extracellular space] + H+ [extracellular space] <=> Glycolate [cytosol] + H+ [cytosol]

12. Glycerol transport via channel
   Glycerol [cytosol] <=> Glycerol [extracellular space]
   Genes: RIKMI_RS0108835 [WP_027291319_1]

13. Guanosine transport in via proton symport
   Guanosine [extracellular space] + H+ [extracellular space] => Guanosine [cytosol] + H+ [cytosol]

14. H2O transport via diffusion
   H2O [extracellular space] <=> H2O [cytosol]
   Genes: none (spontaneous)

15. H2St
   Hydrogen sulfide [extracellular space] <=> Hydrogen sulfide [cytosol]
   Genes: none (spontaneous)

16. L-idonate transport via proton symport, reversible, EC 3.6.3
   H+ [extracellular space] + L-Idonate [extracellular space] <=> H+ [cytosol] + L-Idonate [cytosol]

17. Potassium reversible transport  via proton symport
   H+ [extracellular space] + Potassium [extracellular space] => H+ [cytosol] + Potassium [cytosol]
   Genes: RIKMI_RS0107555 [WP_027291111_1] or WP_037291224.1 or (RIKMI_RS0107555 [WP_027291111_1] and WP_084135224.1)

18. Lactose transport via proton symport
   H+ [extracellular space] + Lactose [extracellular space] <=> H+ [cytosol] + Lactose [cytosol]

19. Mannose-6-phosphate transport via phosphate antiport
   2 Phosphate [cytosol] + D-Mannose 6-phosphate [extracellular space] => D-Mannose 6-phosphate [cytosol] + 2 Phosphate [extracellular space]

20. Melibiose transport in via symport
   H+ [extracellular space] + Melibiose [extracellular space] => H+ [cytosol] + Melibiose [cytosol]

21. Sodium proton antiporter  HNA is 11
   Sodium [cytosol] + H+ [extracellular space] => H+ [cytosol] + Sodium [extracellular space]
   Genes: RIKMI_RS12495 [WP_037291284_1] or nhaC [WP_037291679_1]

22. Ammonia reversible transport
   Ammonium [extracellular space] <=> Ammonium [cytosol]
   Genes: none (spontaneous)

23. O2 transport  diffusion
   O2 [extracellular space] <=> O2 [cytosol]
   Genes: none (spontaneous)

24. Pyridoxine transport via diffusion
   Pyridoxine [extracellular space] <=> Pyridoxine [cytosol]

25. Spermidine transport out via proton antiport
   Spermidine [cytosol] + H+ [extracellular space] => H+ [cytosol] + Spermidine [extracellular space]
   Genes: WP_027291771.1

26. Urea transport via facilitate diffusion
   Urea [extracellular space] <=> Urea [cytosol]
   Genes: RIKMI_RS0108835 [WP_027291319_1]

27. Xanthosine transport in via proton symport
   H+ [extracellular space] + Xanthosine [extracellular space] <=> H+ [cytosol] + Xanthosine [cytosol]

Genes: RIKMI_RS0103845, RIKMI_RS0108835, RIKMI_RS0107555, WP_037291224.1, WP_084135224.1, RIKMI_RS12495, nhaC, WP_027291771.1

Subsystem: Transport, extracellular